AGORA2 Eubacterium limosum KIST612: Exchange/demand reaction
Organism: Eubacterium limosum KIST612
147 reactions and 110 genes.

reaction | equation | compartment | EC | gene rule | PMID
Demand for ATP, Cytosolic | ATP + H2O -> ADP + H+ + phosphate | cytosol | - | - | -
DNA replication | -> DNA replication | cytosol | - | (g.3647.peg.144 or g.3647.peg.752 or g.3647.peg.1069 or g.3647.peg.966) and unknown genes and g.3647.peg.1510 and g.3647.peg.1482 and g.3647.peg.2582 and unknown gene and g.3647.peg.181 and g.3647.peg.2359 and g.3647.peg.360 and g.3647.peg.1225 and g.3647.peg.3448 and g.3647.peg.1981 and g.3647.peg.3252 and unknown gene and g.3647.peg.3006 and (g.3647.peg.308 or g.3647.peg.2638) and (g.3647.peg.4104 or g.3647.peg.798) and unknown gene and g.3647.peg.4131 and g.3647.peg.3955 and g.3647.peg.3767 and g.3647.peg.2129 | -
Protein biosynthesis | -> Protein biosynthesis | cytosol | - | g.3647.peg.3975 and g.3647.peg.3754 and unknown gene and g.3647.peg.3307 and g.3647.peg.3564 and g.3647.peg.1702 and g.3647.peg.3948 and g.3647.peg.3150 and g.3647.peg.4215 and g.3647.peg.3303 and g.3647.peg.85 and g.3647.peg.3350 and g.3647.peg.4206 and g.3647.peg.1294 and g.3647.peg.1589 and g.3647.peg.403 and g.3647.peg.3259 and g.3647.peg.1652 and g.3647.peg.3336 and g.3647.peg.3833 and g.3647.peg.3494 and g.3647.peg.3708 and g.3647.peg.3671 and unknown gene and g.3647.peg.2251 and g.3647.peg.2622 and g.3647.peg.3576 and g.3647.peg.3844 and g.3647.peg.2174 and g.3647.peg.3025 and g.3647.peg.3433 and g.3647.peg.3816 and g.3647.peg.3261 and g.3647.peg.3858 and g.3647.peg.2846 and g.3647.peg.2828 and g.3647.peg.3455 and g.3647.peg.2460 and g.3647.peg.4107 and unknown gene and g.3647.peg.1939 and g.3647.peg.3068 and g.3647.peg.2589 and g.3647.peg.3716 and g.3647.peg.1574 and g.3647.peg.3271 and g.3647.peg.3543 and g.3647.peg.3438 and (g.3647.peg.3217 or g.3647.peg.1927) and g.3647.peg.3679 and g.3647.peg.4132 and g.3647.peg.3705 and g.3647.peg.1687 and g.3647.peg.1835 and g.3647.peg.2013 and g.3647.peg.3945 and g.3647.peg.3332 and g.3647.peg.3309 and g.3647.peg.2755 and g.3647.peg.3084 and g.3647.peg.3807 and unknown gene and g.3647.peg.3534 and g.3647.peg.3189 and g.3647.peg.384 and g.3647.peg.2433 and g.3647.peg.3926 and g.3647.peg.442 and g.3647.peg.2634 and g.3647.peg.1441 and g.3647.peg.2658 and g.3647.peg.2942 and g.3647.peg.2876 and g.3647.peg.3016 and g.3647.peg.247 and g.3647.peg.1511 and g.3647.peg.2747 | -
RNA transcription | -> RNA transcription | cytosol | - | g.3647.peg.1699 and g.3647.peg.3424 and g.3647.peg.1726 and unknown gene and g.3647.peg.940 and g.3647.peg.3237 and g.3647.peg.3755 and (g.3647.peg.1059 or g.3647.peg.2258) and unknown gene and g.3647.peg.446 and g.3647.peg.3702 and (g.3647.peg.4017 or g.3647.peg.2535) and g.3647.peg.1980 | -
Boundary reactions, cytosol, leaves the system: 5-Methylthio-D-ribose; Sodium; Biotin; 5-Deoxyadenosine; L-homocysteine; teichuronic acid (GlcA + GalNac, 45 repeating unit); [ThiS protein].
Boundary reactions, cytosol, both ways: 4,5-dihydroxy-2,3-pentanedione; Produced biomass; Peptidoglycan polymer (n-1 subunits); Sulfur; Thiocarboxy-[ThiS protein].
Boundary reactions, extracellular space, both ways: meso-2,6-Diaminoheptanedioate; 2-Demethylmenaquinone 8; 3-methyl-2-oxopentanoate; 4-Aminobutanoate; 4-Aminobenzoate; chenodeoxycholate; L-cysteate(1-); N-acetyl-D-glucosamine; Adenosylcobalamin; L-alanine; L-alanyl-L-aspartate; L-alanyl-L-glutamine; L-alanyl-L-glutamate; L-alanylglycine; L-alanyl-L-histidine; L-alanyl-L-leucine; L-alanyl-L-threonine; L-arabinose; Arbutin; Arsenobetaine; L-asparagine; Biotin; butanesulfonate; calcium(2+); Cob(I)alamin; Cob(II)alamin; Cadmium; cellobiose; L-cysteinylglycine; Choline; Cholate; Chloride; Carbon dioxide; Co2+; chromate; Cu2+; glycochenodeoxycholate; ethanesulfonate; Fe2+; Fe3+; Folate; Formate; D-Fructose; galactitol; D-Galacturonate; D-Glucosamine; glycocholate; D-glucose; L-glutamine; L-glutamate; Glycine; Glycyl-L-asparagine; Glycyl-L-aspartate; glycine betaine; Glycerol; Glycerol 3-phosphate; Gly-Cys; Glycyl-L-glutamine; Glycyl-L-glutamate; Glycylleucine; Glycyl-L-methionine; Glycylphenylalanine; Glycylproline; Glycyl-L-tyrosine; Guanine; proton; Hydrogen; Water; hexanesulfonate; Hg2+; Hypoxanthine; L-isoleucine; Isethionic acid; Isobutyrate, 2-Methylpropanoate; Isocaproate; Isovalerate, 3-Methylbutanoate; potassium; D-lactate; L-lactate; L-leucine; L-lysine; Maltose; Maltohexaose; maltotriose; D-Mannose; methanol; D-Methionine; L-methionine; L-methionyl-L-alanine; L-Methionine Sulfoxide; magnesium; Mn2+; D-Mannitol; 3-(n-Morpholino)Propanesulfonic Acid; methanesulfonate; Sodium; Nicotinate; Ammonium; O2; octadecanoate (n-C18:0); Lead; p-Cresol; pectins; L-phenylalanine; Protoheme; hydrogenphosphate; (R)-Pantothenate; Propionate; L-proline; Pyridoxamine; Pyridoxal; Pyridoxine; Ubiquinone-8; Riboflavin; Salicin; D-glucitol; Siroheme; sulfate; Spermidine; Succinate; Sucrose; sulfoacetate; Taurine; taurocholate; taurochenodeoxycholate; Thiamin; Thymidine; Trehalose; uracil; L-valine; Zinc.

Genes: g.3647.peg.144, g.3647.peg.752, g.3647.peg.1069, g.3647.peg.966, g.3647.peg.1510, g.3647.peg.1482, g.3647.peg.2582, g.3647.peg.181, g.3647.peg.2359, g.3647.peg.360, g.3647.peg.1225, g.3647.peg.3448, g.3647.peg.1981, g.3647.peg.3252, g.3647.peg.3006, g.3647.peg.308, g.3647.peg.2638, g.3647.peg.4104, g.3647.peg.798, g.3647.peg.4131, g.3647.peg.3955, g.3647.peg.3767, g.3647.peg.2129, g.3647.peg.3975, g.3647.peg.3754, g.3647.peg.3307, g.3647.peg.3564, g.3647.peg.1702, g.3647.peg.3948, g.3647.peg.3150, g.3647.peg.4215, g.3647.peg.3303, g.3647.peg.85, g.3647.peg.3350, g.3647.peg.4206, g.3647.peg.1294, g.3647.peg.1589, g.3647.peg.403, g.3647.peg.3259, g.3647.peg.1652, g.3647.peg.3336, g.3647.peg.3833, g.3647.peg.3494, g.3647.peg.3708, g.3647.peg.3671, g.3647.peg.2251, g.3647.peg.2622, g.3647.peg.3576, g.3647.peg.3844, g.3647.peg.2174, g.3647.peg.3025, g.3647.peg.3433, g.3647.peg.3816, g.3647.peg.3261, g.3647.peg.3858, g.3647.peg.2846, g.3647.peg.2828, g.3647.peg.3455, g.3647.peg.2460, g.3647.peg.4107, g.3647.peg.1939, g.3647.peg.3068, g.3647.peg.2589, g.3647.peg.3716, g.3647.peg.1574, g.3647.peg.3271, g.3647.peg.3543, g.3647.peg.3438, g.3647.peg.3217, g.3647.peg.1927, g.3647.peg.3679, g.3647.peg.4132, g.3647.peg.3705, g.3647.peg.1687, g.3647.peg.1835, g.3647.peg.2013, g.3647.peg.3945, g.3647.peg.3332, g.3647.peg.3309, g.3647.peg.2755, g.3647.peg.3084, g.3647.peg.3807, g.3647.peg.3534, g.3647.peg.3189, g.3647.peg.384, g.3647.peg.2433, g.3647.peg.3926, g.3647.peg.442, g.3647.peg.2634, g.3647.peg.1441, g.3647.peg.2658, g.3647.peg.2942, g.3647.peg.2876, g.3647.peg.3016, g.3647.peg.247, g.3647.peg.1511, g.3647.peg.2747, g.3647.peg.1699, g.3647.peg.3424, g.3647.peg.1726, g.3647.peg.940, g.3647.peg.3237, g.3647.peg.3755, g.3647.peg.1059, g.3647.peg.2258, g.3647.peg.446, g.3647.peg.3702, g.3647.peg.4017, g.3647.peg.2535, g.3647.peg.1980